One subsystem of Automatically generated model for Zebrafish-Skin-dko - Zebrafish-Skin-dko (SimonLammmm/ad-pd-retinoid), a genome-scale metabolic model of an organism or community that the file does not name: 5 reactions.
The model file names no subsystems; reactions are grouped by the subsystem or pathway that their identifiers have in BiGG, VMH, KEGG or MetaCyc, so a group may be only a fragment of its pathway.

reaction | equation | compartment | EC | gene rule | PMID
ATP transporter, peroxisomal | ATP [cytoplasm] <=> ATP [peroxisomal matrix] | several | - | - | -
H transporter, peroxisome | H+ [cytoplasm] <=> H+ [peroxisomal matrix] | several | - | - | -
NADH transporter, peroxisome | NADH [cytoplasm] => NADH [peroxisomal matrix] | several | - | - | -
Exchange water, peroxisome | H2O [cytoplasm] <=> H2O [peroxisomal matrix] | several | - | - | -
Exchange oxygen, peroxisome | O2 [cytoplasm] <=> O2 [peroxisomal matrix] | several | - | - | -

Subsystem: Transport, Peroxisomal